AGORA2 Treponema denticola ATCC 35404: Glycine, serine, alanine, and threonine metabolism
Organism: Treponema denticola ATCC 35404
13 reactions and 12 genes.

1. aspartate-semialdehyde dehydrogenase (ASAD), EC 1.2.1.11
   L-Aspartate 4-semialdehyde + NADP+ + phosphate <=> 4-Phospho-L-aspartate + H+ + NADPH  (cytosol)

2. aspartate kinase (ASPK), EC 2.7.2.4
   L-aspartate + ATP <=> 4-Phospho-L-aspartate + ADP  (cytosol)

3. betaine-aldehyde dehydrogenase (BETALDHx), EC 1.2.1.8
   betaine aldehyde + H2O + NAD+ => glycine betaine + 2 H+ + NADH  (cytosol)
   Genes: HMPREF9721_RS07600

4. betaine-aldehyde dehydrogenase (BETALDHy), EC 1.2.1.8
   betaine aldehyde + H2O + NADP+ => glycine betaine + 2 H+ + NADPH  (cytosol)
   Genes: HMPREF9721_RS07600

5. Phosphoserine Phosphatase (L-Serine) (PSP_L), EC 3.1.3.3
   H2O + O-Phospho-L-serine => phosphate + L-serine  (cytosol)
   Genes: HMPREF9721_RS03395

6. Glycine Hydroxymethyltransferase, Reversible (GHMT2r), EC 2.1.2.1
   L-serine + 5,6,7,8-Tetrahydrofolate <=> Glycine + H2O + 5,10-Methylenetetrahydrofolate  (cytosol)
   Genes: HMPREF9721_RS06630

7. glycine-cleavage complex (GCCa), EC 1.4.4.2
   Glycine + H+ + Lipoylprotein => S-Aminomethyldihydrolipoylprotein + CO2  (cytosol)
   Genes: HMPREF9721_RS02045 or HMPREF9721_RS02050

8. glycine cleavage complex (GCCb), EC 2.1.2.10
   S-Aminomethyldihydrolipoylprotein + 5,6,7,8-Tetrahydrofolate => Dihydrolipolprotein + 5,10-Methylenetetrahydrofolate + Ammonium  (cytosol)
   Genes: HMPREF9721_RS02060 and HMPREF9721_RS02055

9. glycine-cleavage complex (GCCc), EC 1.8.1.4
   Dihydrolipolprotein + NAD+ => H+ + Lipoylprotein + NADH  (cytosol)
   Genes: HMPREF9721_RS02070 or (unknown gene and HMPREF9721_RS02055) or (HMPREF9721_RS02055 and HMPREF9721_RS02050 and HMPREF9721_RS02045)

10. Threonine Synthase (THRS), EC 4.2.3.1
   H2O + O-phosphonato-L-homoserine(2-) => phosphate + L-threonine  (cytosol)
   Genes: HMPREF9721_RS06670 or HMPREF9721_RS04425

11. Threonine aldolase (THRAi)
   L-threonine => Acetaldehyde + Glycine  (cytosol)
   Genes: HMPREF9721_RS07215

12. L-threonine dehydrogenase (THRD), EC 1.1.1.103
   NAD+ + L-threonine => L-2-amino-3-oxobutanoic acid + H+ + NADH  (cytosol)
   Genes: HMPREF9721_RS05375

13. L-Threonine Deaminase (THRD_L), EC 4.3.1.19
   L-threonine => 2-Oxobutanoate + Ammonium  (cytosol)

Genes: HMPREF9721_RS07600, HMPREF9721_RS02045, HMPREF9721_RS02050, HMPREF9721_RS02060, HMPREF9721_RS02055, HMPREF9721_RS02070, HMPREF9721_RS06630, HMPREF9721_RS03395, HMPREF9721_RS07215, HMPREF9721_RS05375, HMPREF9721_RS06670, HMPREF9721_RS04425